One subsystem of Path2Models BMID000000142203, a genome-scale metabolic model of Bacillus thuringiensis HD-771: 1 reaction and 6 genes.
The model assigns no subsystems; reactions are grouped by the KEGG pathway of their KEGG reaction, so a group may be only a fragment of its pathway. Arrows are two-way because the pipeline did not curate directions.

reaction | equation | compartment | EC | gene rule | PMID
Acetyl-CoA:carbon-dioxide ligase (ADP-forming) | H(+) + malonyl-CoA(5-) + ADP + phosphate <-> acetyl-CoA(4-) + ATP + bicarbonate | intracellular | 6.4.1.2 | BTG_07010 or BTG_07015 or BTG_25855 or BTG_25860 or BTG_28470 or BTG_28475 | -

Genes: BTG_07010, BTG_07015, BTG_25855, BTG_25860, BTG_28470, BTG_28475

Subsystem: Aflatoxin biosynthesis